Metabolic pathways - Burkholderia sp. CCGE1001 (part 7 of 10)
KEGG pathway bug01100
Organism: Burkholderia sp. CCGE1001 (Prokaryotes > Bacteria > Betaproteobacteria > Burkholderia)
Derived from the reference map by orthology, which does not show that the pathway is active here.

Further reactions:
(2R)-3-Sulfolactate <=> 3-Sulfopyruvate. (2R)-3-Sulfolactate + NAD+ <=> 3-Sulfopyruvate + NADH + H+ (R07136, EC 1.1.1.37). Catalysed by malate dehydrogenase: BC1001_4885.
Propanoyl-CoA <=> Propenoyl-CoA. Electron-transferring flavoprotein + Propanoyl-CoA <=> Reduced electron-transferring flavoprotein + Propenoyl-CoA (R04432, EC 1.3.8.1). Catalysed by butyryl-CoA dehydrogenase: BC1001_0189.
3-Oxopropanoate <=> Acetyl-CoA. 3-Oxopropanoate + CoA + NAD+ <=> Acetyl-CoA + CO2 + NADH + H+ (R00705, EC 1.2.1.18, 1.2.1.27). Catalysed by malonate-semialdehyde dehydrogenase (acetylating) / methylmalonate-semialdehyde dehydrogenase: BC1001_3543, BC1001_3823, BC1001_5340.
3-Oxopropanoate <=> Acetyl-CoA. 3-Oxopropanoate + CoA + NADP+ <=> Acetyl-CoA + CO2 + NADPH + H+ (R00706, EC 1.2.1.18). Catalysed by malonate-semialdehyde dehydrogenase (acetylating) / methylmalonate-semialdehyde dehydrogenase: BC1001_3543, BC1001_3823, BC1001_5340.
Reduced FMN <=> FMN. Reduced FMN + NAD+ <=> FMN + NADH + H+ (R05705, EC 1.5.1.36). Catalysed by flavin-dependent trigonelline monooxygenase, reductase component: BC1001_4399, BC1001_5788.
Acetoacetate <=> (R)-3-Hydroxybutanoate. (R)-3-Hydroxybutanoate + NAD+ <=> Acetoacetate + NADH + H+ (R01361, EC 1.1.1.30). Catalysed by 3-hydroxybutyrate dehydrogenase: BC1001_1135.
Uracil <=> (Z)-3-Ureidoacrylate peracid. Uracil + Reduced FMN + Oxygen <=> (Z)-3-Ureidoacrylate peracid + FMN (R09936, EC 1.14.99.46). Catalysed by flavin reductase: BC1001_2018.
3-Aminopropanal <=> beta-Alanine. 3-Aminopropanal + NAD+ + H2O <=> beta-Alanine + NADH + H+ (R00904, EC 1.2.1.3). Catalysed by aldehyde dehydrogenase (NAD+): BC1001_0591, BC1001_0859, BC1001_1469, BC1001_4649, BC1001_5143, BC1001_5191, BC1001_5245.
8-Amino-7-(carboxyamino)nonanoate <=> Dethiobiotin. 8-Amino-7-(carboxyamino)nonanoate + ATP <=> Dethiobiotin + ADP + Orthophosphate (R12934, EC 6.3.3.3). Catalysed by dethiobiotin synthetase: BC1001_0169.
CDP-4-dehydro-6-deoxy-D-glucose <=> CDP-4-dehydro-3,6-dideoxy-D-glucose. CDP-4-dehydro-3,6-dideoxy-D-glucose + NAD+ + H2O <=> CDP-4-dehydro-6-deoxy-D-glucose + NADH + H+ (R03391, EC 1.17.1.1). Catalysed by CDP-4-dehydro-6-deoxyglucose reductase, E3: BC1001_2784.
CDP-4-dehydro-6-deoxy-D-glucose <=> CDP-4-dehydro-3,6-dideoxy-D-glucose. CDP-4-dehydro-3,6-dideoxy-D-glucose + NADP+ + H2O <=> CDP-4-dehydro-6-deoxy-D-glucose + NADPH + H+ (R03392, EC 1.17.1.1). Catalysed by CDP-4-dehydro-6-deoxyglucose reductase, E3: BC1001_2784.
L-Histidine <=> Hercynine. L-Histidine + 3 S-Adenosyl-L-methionine + H+ <=> Hercynine + 3 S-Adenosyl-L-homocysteine (R01169, EC 2.1.1.44). Catalysed by L-histidine Nalpha-methyltransferase: BC1001_4748.
1D-myo-Inositol 3-phosphate <=> myo-Inositol. 1D-myo-Inositol 3-phosphate + H2O <=> myo-Inositol + Orthophosphate (R01187, EC 3.1.3.25). Catalysed by myo-inositol-1(or 4)-monophosphatase: BC1001_2231, BC1001_PA6203.
N4-Acetylaminobutanal <=> 4-Acetamidobutanoate. N4-Acetylaminobutanal + NAD+ + H2O <=> 4-Acetamidobutanoate + NADH + H+ (R05050, EC 1.2.1.3). Catalysed by aldehyde dehydrogenase (NAD+): BC1001_0591, BC1001_0859, BC1001_1469, BC1001_4649, BC1001_5143, BC1001_5191, BC1001_5245.
gamma-L-Glutamylputrescine <=> gamma-Glutamyl-gamma-aminobutyraldehyde. gamma-L-Glutamylputrescine + H2O + Oxygen <=> gamma-Glutamyl-gamma-aminobutyraldehyde + Ammonia + Hydrogen peroxide (R07415, EC 1.4.3.-). Catalysed by gamma-glutamylputrescine oxidase: BC1001_0855, BC1001_3504, BC1001_4106, BC1001_5242.
(S)-Malate <=> Pyruvate + CO2. (S)-Malate + NADP+ <=> Pyruvate + CO2 + NADPH + H+ (R00216, EC 1.1.1.40). Catalysed by malate dehydrogenase (oxaloacetate-decarboxylating)(NADP+): BC1001_3040, BC1001_3311.
1-Acyl-sn-glycerol 3-phosphate <=> Phosphatidate. Phosphatidate + CoA <=> 1-Acyl-sn-glycerol 3-phosphate + Acyl-CoA (R02241, EC 2.3.1.51). Catalysed by 1-acyl-sn-glycerol-3-phosphate acyltransferase: BC1001_0395, BC1001_0650.
(S)-1-Pyrroline-5-carboxylate <=> L-Proline. L-Proline + NAD+ <=> (S)-1-Pyrroline-5-carboxylate + NADH + H+ (R01248, EC 1.5.1.2). Catalysed by pyrroline-5-carboxylate reductase: BC1001_0429.
Prephenate <=> 3-(4-Hydroxyphenyl)pyruvate. Prephenate + NAD+ <=> 3-(4-Hydroxyphenyl)pyruvate + CO2 + NADH + H+ (R01728, EC 1.3.1.12). Catalysed by prephenate dehydrogenase: BC1001_2634.
Prephenate <=> L-Arogenate. Oxaloacetate + L-Arogenate <=> L-Aspartate + Prephenate (R01731, EC 2.6.1.57). Catalysed by aromatic-amino-acid transaminase: BC1001_1137, BC1001_3702.
1-Acylglycerol <=> Glycerol. 1-Acylglycerol + H2O <=> Glycerol + Fatty acid (R01351, EC 3.1.1.23). Catalysed by acylglycerol lipase: BC1001_2619.
L-Ornithine <=> D-Ornithine (R00672, EC 5.1.1.10). Catalysed by amino-acid racemase: BC1001_2312.
L-Arogenate <=> L-Phenylalanine. L-Arogenate <=> L-Phenylalanine + H2O + CO2 (R00691, EC 4.2.1.51, 4.2.1.91). Catalysed by cyclohexadienyl dehydratase: BC1001_3517; chorismate mutase / prephenate dehydratase: BC1001_2636.
UDP-glucuronate <=> UDP-D-xylose. UDP-glucuronate <=> UDP-D-xylose + CO2 (R01384, EC 4.1.1.35). Catalysed by UDP-glucuronate decarboxylase: BC1001_5355.
Methanol <=> Formaldehyde. Methanol + 2 Ferricytochrome cL <=> Formaldehyde + 2 Ferrocytochrome cL + 2 H+ (R01146, EC 1.1.2.10). Catalysed by lanthanide-dependent methanol dehydrogenase: BC1001_3943.
GDP-4-dehydro-6-deoxy-D-mannose <=> GDP-L-fucose. GDP-L-fucose + NADP+ <=> GDP-4-dehydro-6-deoxy-D-mannose + NADPH + H+ (R05692, EC 1.1.1.271). Catalysed by GDP-L-fucose synthase: BC1001_0524.
UDP-N-acetyl-alpha-D-glucosamine <=> UDP-N-acetyl-D-mannosamine (R00420, EC 5.1.3.14). Catalysed by UDP-N-acetylglucosamine 2-epimerase (non-hydrolysing): BC1001_0662, BC1001_1240.
Hexadecanoic acid <=> Palmitoyl-CoA. ATP + Hexadecanoic acid + CoA <=> AMP + Palmitoyl-CoA + Diphosphate (R01280, EC 6.2.1.3). Catalysed by long-chain-fatty-acid---CoA ligase: BC1001_1314, BC1001_1422, BC1001_2860, BC1001_3121.
Ubiquinone + NADH + H+ => Ubiquinol + NAD+. Ubiquinone + NADH + H+ + 4 H+ <=> Ubiquinol + NAD+ + 4 H+ (R11945, EC 7.1.1.2). Catalysed by NADH-quinone oxidoreductase subunit A: BC1001_1084; NADH-quinone oxidoreductase subunit D: subunit; NADH-quinone oxidoreductase subunit E: BC1001_1088; NADH-quinone oxidoreductase subunit F: BC1001_1089; NADH-quinone oxidoreductase subunit G: BC1001_1090; NADH-quinone oxidoreductase subunit H: BC1001_1091; NADH-quinone oxidoreductase subunit I: BC1001_1092; NADH-quinone oxidoreductase subunit J: BC1001_1093; NADH-quinone oxidoreductase subunit K: BC1001_1094; NADH-quinone oxidoreductase subunit L: BC1001_1095; NADH-quinone oxidoreductase subunit M: BC1001_1096, BC1001_5813; NADH-quinone oxidoreductase subunit N: BC1001_1097.
D-Ribose 5-phosphate <=> 5-Phospho-alpha-D-ribose 1-diphosphate. ATP + D-Ribose 5-phosphate <=> AMP + 5-Phospho-alpha-D-ribose 1-diphosphate (R01049, EC 2.7.6.1). Catalysed by ribose-phosphate pyrophosphokinase: BC1001_0300.
2-Oxoadipate <=> Glutaryl-CoA. 2-Oxoadipate + CoA + NAD+ <=> Glutaryl-CoA + CO2 + NADH + H+ (R01933, EC 1.2.1.-). Catalysed by dihydrolipoyl dehydrogenase: BC1001_1392, BC1001_2302; 2-oxoglutarate dehydrogenase E2 component (dihydrolipoamide succinyltransferase): BC1001_1391.
3-Dehydroshikimate <=> 3,4-Dihydroxybenzoate. 3-Dehydroshikimate <=> 3,4-Dihydroxybenzoate + H2O (R01627, EC 4.2.1.118). Catalysed by 3-dehydroshikimate dehydratase: BC1001_4111.
Malonyl-[acyl-carrier protein] + Hexadecanoyl-[acp] <=> 3-Oxostearoyl-[acp]. Hexadecanoyl-[acp] + Malonyl-[acyl-carrier protein] <=> 3-Oxostearoyl-[acp] + Acyl-carrier protein + CO2 (R07762, EC 2.3.1.179, 2.3.1.41). Catalysed by 3-oxoacyl-[acyl-carrier-protein] synthase I: BC1001_2678, BC1001_2682; 3-oxoacyl-[acyl-carrier-protein] synthase II: BC1001_2545, BC1001_2679.
3-Oxostearoyl-[acp] <=> (3R)-3-Hydroxyoctadecanoyl-[acyl-carrier protein]. 3-Oxostearoyl-[acp] + NADPH + H+ <=> (3R)-3-Hydroxyoctadecanoyl-[acyl-carrier protein] + NADP+ (R07763, EC 1.1.1.100). Catalysed by 3-oxoacyl-[acyl-carrier protein] reductase: BC1001_0554, BC1001_0858, BC1001_1012, BC1001_1042, BC1001_1232, BC1001_1425, BC1001_1570, BC1001_2547, BC1001_2680, BC1001_3439, BC1001_4361, BC1001_4379.
(3R)-3-Hydroxyoctadecanoyl-[acyl-carrier protein] <=> (2E)-Octadecenoyl-[acp]. (3R)-3-Hydroxyoctadecanoyl-[acyl-carrier protein] <=> (2E)-Octadecenoyl-[acp] + H2O (R07764, EC 2.3.1.-, 4.2.1.-). Catalysed by 3-hydroxyacyl-[acyl-carrier-protein] dehydratase: BC1001_2153, BC1001_3442.
Retinol <=> Retinal. Retinol + NAD+ <=> Retinal + NADH + H+ (R02124, EC 1.1.1.1). Catalysed by alcohol dehydrogenase: BC1001_0843; S-(hydroxymethyl)glutathione dehydrogenase / alcohol dehydrogenase: BC1001_2901, flhA (BC1001_PA6253); alcohol dehydrogenase, propanol-preferring: BC1001_4057, BC1001_5006.
CoA <=> Acyl-carrier protein. CoA + Apo-[acyl-carrier protein] <=> Adenosine 3',5'-bisphosphate + Acyl-carrier protein (R01625, EC 2.7.8.7, 2.7.8.-). Catalysed by holo-[acyl-carrier protein] synthase: BC1001_2532; 4'-phosphopantetheinyl transferase: BC1001_4609.
Acetoacetyl-CoA <=> Acetoacetate. ATP + Acetoacetate + CoA <=> AMP + Diphosphate + Acetoacetyl-CoA (R01357, EC 6.2.1.16). Catalysed by acetoacetyl-CoA synthetase: BC1001_4468.
Acetoacetyl-CoA <=> (S)-3-Hydroxybutanoyl-CoA. (S)-3-Hydroxybutanoyl-CoA + NADP+ <=> Acetoacetyl-CoA + NADPH + H+ (R01976, EC 1.1.1.157). Catalysed by 3-hydroxybutyryl-CoA dehydrogenase: BC1001_1112, BC1001_4848.
(R)-3-Hydroxybutanoyl-CoA <=> Poly-beta-hydroxybutyrate. n (R)-3-Hydroxybutanoyl-CoA <=> Poly-beta-hydroxybutyrate + n CoA (R04254, EC 2.3.1.304). Catalysed by poly[(R)-3-hydroxyalkanoate] polymerase subunit PhaC: BC1001_1792.
Poly-beta-hydroxybutyrate <=> (R)-3-((R)-3-Hydroxybutanoyloxy)butanoate. Poly-beta-hydroxybutyrate + H2O <=> Poly[(R)-3-hydroxybutanoate]x + (R)-3-((R)-3-Hydroxybutanoyloxy)butanoate (R05118, EC 3.1.1.75). Catalysed by poly(3-hydroxybutyrate) depolymerase: BC1001_0599, BC1001_0949, BC1001_5861.
(R)-3-((R)-3-Hydroxybutanoyloxy)butanoate <=> (R)-3-Hydroxybutanoate. (R)-3-((R)-3-Hydroxybutanoyloxy)butanoate + H2O <=> 2 (R)-3-Hydroxybutanoate (R00048, EC 3.1.1.22). Catalysed by hydroxybutyrate-dimer hydrolase: BC1001_5213.
Crotonoyl-CoA <=> Butanoyl-CoA. Butanoyl-CoA + NAD+ <=> Crotonoyl-CoA + NADH + H+ (R01171, EC 1.3.1.44). Catalysed by enoyl-[acyl-carrier protein] reductase / trans-2-enoyl-CoA reductase (NAD+): BC1001_1626.
3-Oxopropanoate <=> beta-Alanine. L-Alanine + 3-Oxopropanoate <=> Pyruvate + beta-Alanine (R00907, EC 2.6.1.18). Catalysed by beta-alanine--pyruvate transaminase: BC1001_4276.
3-Oxopropanoate <=> beta-Alanine. beta-Alanine + 2-Oxoglutarate <=> 3-Oxopropanoate + L-Glutamate (R00908, EC 2.6.1.19). Catalysed by 4-aminobutyrate aminotransferase: BC1001_4151.
Propanoyl-CoA <=> Propanoyl phosphate. Propanoyl-CoA + Orthophosphate <=> Propanoyl phosphate + CoA (R00921, EC 2.3.1.8). Catalysed by phosphate acetyltransferase: BC1001_5853.
Propanoyl-CoA <=> 2-Methylacetoacetyl-CoA. Propanoyl-CoA + Acetyl-CoA <=> CoA + 2-Methylacetoacetyl-CoA (R00927, EC 2.3.1.16). Catalysed by acetyl-CoA acyltransferase: BC1001_1686, BC1001_0377, BC1001_1322.
2-Chloro-3-oxoadipate <=> 2,5-Dichloro-4-oxohex-2-enedioate. 2,5-Dichloro-4-oxohex-2-enedioate + 2 NADH + 2 H+ <=> 2-Chloro-3-oxoadipate + Hydrochloric acid + 2 NAD+ (R06848, EC 1.3.1.32). Catalysed by maleylacetate reductase: BC1001_5755.
2,5-Dichloro-4-oxohex-2-enedioate <=> 2,5-Dichloro-carboxymethylenebut-2-en-4-olide. 2,5-Dichloro-carboxymethylenebut-2-en-4-olide + H2O <=> 2,5-Dichloro-4-oxohex-2-enedioate (R06835, EC 3.1.1.45). Catalysed by carboxymethylenebutenolidase: BC1001_4949.
Fumarate <=> L-Aspartate. L-Aspartate <=> Fumarate + Ammonia (R00490, EC 4.3.1.1). Catalysed by aspartate ammonia-lyase: aspA1 (BC1001_PA6246).
L-Glutamate <=> L-Glutamine. L-Glutamine + H2O <=> L-Glutamate + Ammonia (R00256, EC 3.5.1.2, 6.3.5.5). Catalysed by glutaminase: BC1001_3775; carbamoyl-phosphate synthase large subunit: BC1001_2506; carbamoyl-phosphate synthase small subunit: BC1001_2507.
L-Glutamate <=> D-Glutamate (R00260, EC 5.1.1.3). Catalysed by glutamate racemase: BC1001_1153.
2-Oxoglutarate <=> L-Glutamate. 2 L-Glutamate + NADP+ <=> L-Glutamine + 2-Oxoglutarate + NADPH + H+ (R00114, EC 1.4.1.13). Catalysed by glutamate synthase (NADPH) large chain: BC1001_3230; glutamate synthase (NADPH) small chain: BC1001_3229.
L-Glutamate <=> (S)-1-Pyrroline-5-carboxylate. (S)-1-Pyrroline-5-carboxylate + NAD+ + 2 H2O <=> L-Glutamate + NADH + H+ (R00707, EC 1.2.1.88). Catalysed by RHH-type transcriptional regulator, proline utilization regulon repressor / proline dehydrogenase / delta 1-pyrroline-5-carboxylate dehydrogenase: BC1001_3513.
2-Oxoglutarate <=> L-Glutamate. L-Glutamate + NAD+ + H2O <=> 2-Oxoglutarate + Ammonia + NADH + H+ (R00243, EC 1.4.1.2, 1.4.1.3). Catalysed by glutamate dehydrogenase (NAD(P)+): BC1001_3007; glutamate dehydrogenase: BC1001_4147.
Glyoxylate <=> 2-Hydroxy-3-oxopropanoate. 2 Glyoxylate <=> 2-Hydroxy-3-oxopropanoate + CO2 (R00013, EC 4.1.1.47). Catalysed by tartronate-semialdehyde synthase: BC1001_1856.
2-Hydroxy-3-oxopropanoate <=> 2-Dehydro-3-deoxy-D-glucarate. 2-Hydroxy-3-oxopropanoate + Pyruvate <=> 2-Dehydro-3-deoxy-D-glucarate (R03277, EC 4.1.2.20). Catalysed by 2-dehydro-3-deoxyglucarate aldolase: BC1001_0061, BC1001_5594.
Glyoxylate <=> Glycolate. Glycolate + NADP+ <=> Glyoxylate + NADPH + H+ (R00465, EC 1.1.1.79). Catalysed by glyoxylate/hydroxypyruvate/2-ketogluconate reductase: BC1001_1506, BC1001_2566; glyoxylate/hydroxypyruvate reductase: BC1001_0165, BC1001_4402, BC1001_5141.
L-erythro-4-Hydroxyglutamate <=> L-1-Pyrroline-3-hydroxy-5-carboxylate. L-1-Pyrroline-3-hydroxy-5-carboxylate + NAD+ + 2 H2O <=> L-erythro-4-Hydroxyglutamate + NADH + H+ (R04444, EC 1.2.1.88). Catalysed by RHH-type transcriptional regulator, proline utilization regulon repressor / proline dehydrogenase / delta 1-pyrroline-5-carboxylate dehydrogenase: BC1001_3513.
L-erythro-4-Hydroxyglutamate <=> L-1-Pyrroline-3-hydroxy-5-carboxylate. L-1-Pyrroline-3-hydroxy-5-carboxylate + NADP+ + 2 H2O <=> L-erythro-4-Hydroxyglutamate + NADPH + H+ (R04445, EC 1.2.1.88). Catalysed by RHH-type transcriptional regulator, proline utilization regulon repressor / proline dehydrogenase / delta 1-pyrroline-5-carboxylate dehydrogenase: BC1001_3513.
L-erythro-4-Hydroxyglutamate <=> L-4-Hydroxyglutamate semialdehyde. L-erythro-4-Hydroxyglutamate + NADH + H+ <=> L-4-Hydroxyglutamate semialdehyde + NAD+ + H2O (R05051, EC 1.2.1.88). Catalysed by RHH-type transcriptional regulator, proline utilization regulon repressor / proline dehydrogenase / delta 1-pyrroline-5-carboxylate dehydrogenase: BC1001_3513.
(4R)-4-Hydroxy-2-oxoglutarate <=> L-erythro-4-Hydroxyglutamate. D-Aspartate + (4R)-4-Hydroxy-2-oxoglutarate <=> Oxaloacetate + L-erythro-4-Hydroxyglutamate (R05053, EC 2.6.1.21). Catalysed by D-alanine transaminase: BC1001_0227.
Glyoxylate <=> Glycolate. Glycolate + Acceptor <=> Glyoxylate + Reduced acceptor (R00476, EC 1.1.99.14). Catalysed by glycolate dehydrogenase FAD-linked subunit: BC1001_0433; glycolate dehydrogenase FAD-binding subunit: BC1001_0432; glycolate dehydrogenase iron-sulfur subunit: BC1001_0431.
L-Serine + Glyoxylate <=> Glycine + Hydroxypyruvate. L-Serine + Pyruvate <=> Hydroxypyruvate + L-Alanine (R00585, EC 2.6.1.51). Catalysed by alanine-glyoxylate transaminase / serine-glyoxylate transaminase / serine-pyruvate transaminase: BC1001_4802.
Glycolaldehyde <=> Glycolate. Glycolaldehyde + NAD+ + H2O <=> Glycolate + NADH + H+ (R01333, EC 1.2.1.21). Catalysed by lactaldehyde dehydrogenase / glycolaldehyde dehydrogenase: BC1001_1633.
Pyridoxine <=> Pyridoxine phosphate. ATP + Pyridoxine <=> ADP + Pyridoxine phosphate (R01909, EC 2.7.1.35). Catalysed by pyridoxine kinase: BC1001_1268.
Pyridoxine <=> Pyridoxine phosphate. Pyridoxine + Orthophosphate <=> Pyridoxine phosphate + H2O (R01911, EC 3.1.3.74). Catalysed by sugar-phosphatase / pyridoxal phosphatase: BC1001_3425.
Hydroxypyruvate <=> 2-Hydroxy-3-oxopropanoate (R01394, EC 5.3.1.22). Catalysed by hydroxypyruvate isomerase: BC1001_1857.
Glycine <=> L-Threonine. L-Threonine <=> Glycine + Acetaldehyde (R00751, EC 4.1.2.48). Catalysed by threonine aldolase: BC1001_2466, BC1001_5230.
L-Threonine <=> L-2-Amino-3-oxobutanoic acid. L-Threonine + NAD+ <=> L-2-Amino-3-oxobutanoic acid + NADH + H+ (R01465, EC 1.1.1.103). Catalysed by threonine 3-dehydrogenase: BC1001_4781.
L-Aspartate <=> D-Aspartate (R00491, EC 5.1.1.13). Catalysed by aspartate racemase: BC1001_5238, BC1001_PA6240.
Pyruvate <=> (S)-Lactate. (S)-Lactate + 2 Ferricytochrome c <=> Pyruvate + 2 Ferrocytochrome c + 2 H+ (R00196, EC 1.1.2.3). Catalysed by L-lactate dehydrogenase (cytochrome): BC1001_0596, BC1001_4427.
Acetate <=> Acetyl adenylate. ATP + Acetate <=> Diphosphate + Acetyl adenylate (R00316, EC 6.2.1.1). Catalysed by acetyl-CoA synthetase: BC1001_1157, BC1001_3824.
Acetyl adenylate <=> Acetyl-CoA. Acetyl adenylate + CoA <=> AMP + Acetyl-CoA (R00236, EC 6.2.1.1). Catalysed by acetyl-CoA synthetase: BC1001_1157, BC1001_3824.
Acetaldehyde <=> Acetate. Acetaldehyde + NAD+ + H2O <=> Acetate + NADH + H+ (R00710, EC 1.2.1.3). Catalysed by aldehyde dehydrogenase (NAD+): BC1001_0591, BC1001_0859, BC1001_1469, BC1001_4649, BC1001_5143, BC1001_5191, BC1001_5245.
Acetaldehyde <=> Acetate. Acetaldehyde + NADP+ + H2O <=> Acetate + NADPH + H+ (R00711, EC 1.2.1.-). Catalysed by aldehyde dehydrogenase: BC1001_0030.
Acetaldehyde <=> Phosphonoacetaldehyde. Phosphonoacetaldehyde + H2O <=> Acetaldehyde + Orthophosphate (R00747, EC 3.11.1.1). Catalysed by phosphonoacetaldehyde hydrolase: BC1001_1573.
Phosphonoacetaldehyde <=> Phosphonoacetate. Phosphonoacetaldehyde + NAD+ + H2O <=> Phosphonoacetate + NADH + H+ (R04251, EC 1.2.1.-). Catalysed by phosphonoacetaldehyde dehydrogenase: BC1001_5540.
Phosphonoacetate <=> Acetate. Phosphonoacetate + H2O <=> Acetate + Orthophosphate (R00318, EC 3.11.1.2). Catalysed by phosphonoacetate hydrolase: BC1001_5539.
D-Ribose 1,5-bisphosphate <=> 5-Phospho-alpha-D-ribose 1-diphosphate. D-Ribose 1,5-bisphosphate + ATP <=> 5-Phospho-alpha-D-ribose 1-diphosphate + ADP (R06836, EC 2.7.4.23). Catalysed by ribose 1,5-bisphosphokinase: BC1001_5266.
Methylglyoxal <=> Pyruvate. Methylglyoxal + NAD+ + H2O <=> Pyruvate + NADH + H+ (R00203, EC 1.2.1.22). Catalysed by lactaldehyde dehydrogenase / glycolaldehyde dehydrogenase: BC1001_1633.
Pyruvate <=> (R)-Lactate. (R)-Lactate + 2 Ferricytochrome c <=> Pyruvate + 2 Ferrocytochrome c + 2 H+ (R00197, EC 1.1.2.4). Catalysed by D-lactate dehydrogenase (cytochrome): BC1001_0434.
Acetyl phosphate <=> Acetate. Acetyl phosphate + H2O <=> Acetate + Orthophosphate (R00317, EC 3.6.1.7). Catalysed by acylphosphatase: BC1001_4749.
Pyruvate <=> Acetyl-CoA. Pyruvate + CoA + NAD+ <=> Acetyl-CoA + CO2 + NADH + H+ (R00209, EC 1.2.1.104). Catalysed by pyruvate dehydrogenase E1 component: BC1001_2304, BC1001_3593; dihydrolipoyl dehydrogenase: BC1001_1392, BC1001_2302; pyruvate dehydrogenase E2 component (dihydrolipoyllysine-residue acetyltransferase): BC1001_2303.
Pyruvate <=> L-Cysteine. L-Cysteine + H2O <=> Hydrogen sulfide + Pyruvate + Ammonia (R00782, EC 4.4.1.13). Catalysed by cysteine-S-conjugate beta-lyase: BC1001_1739; cysteine-S-conjugate beta-lyase: BC1001_2067.
L-Cystine <=> Thiocysteine. L-Cystine + H2O <=> Pyruvate + Ammonia + Thiocysteine (R02408, EC 4.4.1.13). Catalysed by cysteine-S-conjugate beta-lyase: BC1001_1739; cysteine-S-conjugate beta-lyase: BC1001_2067.
Pyruvate <=> D-Alanine. D-Alanine + 2-Oxoglutarate <=> Pyruvate + D-Glutamate (R01148, EC 2.6.1.21). Catalysed by D-alanine transaminase: BC1001_0227.
D-Alanine <=> D-Alanyl-D-alanine. ATP + 2 D-Alanine <=> ADP + Orthophosphate + D-Alanyl-D-alanine (R01150, EC 6.3.2.4). Catalysed by D-alanine-D-alanine ligase: BC1001_3107.
Pyruvate <=> D-Alanine. D-Amino acid + Pyruvate <=> 2-Oxo acid + D-Alanine (R01344, EC 2.6.1.21). Catalysed by D-alanine transaminase: BC1001_0227.
Pyruvate <=> Mercaptopyruvate. Mercaptopyruvate + Thioredoxin <=> Hydrogen sulfide + Pyruvate + Thioredoxin disulfide (R03105, EC 2.8.1.2). Catalysed by thiosulfate/3-mercaptopyruvate sulfurtransferase: BC1001_4950.
L-Cysteine <=> D-Cysteine (R00903, EC 5.1.1.10). Catalysed by amino-acid racemase: BC1001_2312.
Pyruvate <=> Acetate. Pyruvate + Ubiquinone + H2O <=> Acetate + Ubiquinol + CO2 (R03145, EC 1.2.5.1). Catalysed by pyruvate dehydrogenase (quinone): BC1001_4003, BC1001_4081.
3-Sulfino-L-alanine <=> Sulfur dioxide. 3-Sulfino-L-alanine <=> L-Alanine + Sulfur dioxide (R00863, EC 4.1.1.12). Catalysed by aspartate 4-decarboxylase: BC1001_0495.
L-Cysteine + [Enzyme]-cysteine <=> [Enzyme]-S-sulfanylcysteine. [Enzyme]-cysteine + L-Cysteine <=> [Enzyme]-S-sulfanylcysteine + L-Alanine (R07460, EC 2.8.1.7). Catalysed by cysteine desulfurase: BC1001_2292.
Phosphoenolpyruvate <=> Pyruvate. Nucleoside triphosphate + Pyruvate <=> NDP + Phosphoenolpyruvate (R02320, EC 2.7.1.40). Catalysed by pyruvate kinase: BC1001_2924.
Oxaloacetate <=> L-Aspartate. L-Aspartate + H2O + Oxygen <=> Oxaloacetate + Ammonia + Hydrogen peroxide (R00357, EC 1.4.3.16). Catalysed by L-aspartate oxidase: BC1001_2797.
2-Oxoglutarate <=> Succinyl-CoA. 2-Oxoglutarate + CoA + NAD+ <=> Succinyl-CoA + CO2 + NADH + H+ (R08549, EC 1.2.1.105). Catalysed by 2-oxoglutarate dehydrogenase E1 component: BC1001_1390, BC1001_4352; dihydrolipoyl dehydrogenase: BC1001_1392, BC1001_2302; 2-oxoglutarate dehydrogenase E2 component (dihydrolipoamide succinyltransferase): BC1001_1391.
D-Glutamate <=> D-Glutamine. D-Glutamine + H2O <=> D-Glutamate + Ammonia (R01579, EC 3.5.1.2). Catalysed by glutaminase: BC1001_3775.
L-Glutamine <=> D-Glutamine (R00579, EC 5.1.1.10). Catalysed by amino-acid racemase: BC1001_2312.
trans,trans-Farnesyl diphosphate <=> Squalene. 2 trans,trans-Farnesyl diphosphate + NADPH + H+ <=> Squalene + 2 Diphosphate + NADP+ (R06223, EC 2.5.1.21). Catalysed by farnesyl-diphosphate farnesyltransferase: BC1001_4577.
Long-chain acyl-[acyl-carrier protein] <=> 5'-Methylthioadenosine. Acyl-[acyl-carrier protein] + S-Adenosyl-L-methionine <=> Acyl-carrier protein + 5'-Methylthioadenosine + N-Acyl-L-homoserine lactone (R08940, EC 2.3.1.184). Catalysed by acyl homoserine lactone synthase: BC1001_4348.
Succinate semialdehyde <=> 2,4-Dihydroxyhept-2-enedioate. Succinate semialdehyde + Pyruvate <=> 2,4-Dihydroxyhept-2-enedioate (R01647, EC 4.1.2.52). Catalysed by 4-hydroxy-2-oxoheptanedioate aldolase: BC1001_5330.
2-Methylpropanoyl-CoA <=> 2-Methylprop-2-enoyl-CoA. 2-Methylpropanoyl-CoA + Acceptor <=> 2-Methylprop-2-enoyl-CoA + Reduced acceptor (R02661, EC 1.3.8.1, 1.3.8.7). Catalysed by butyryl-CoA dehydrogenase: BC1001_0189; acyl-CoA dehydrogenase: BC1001_1108, BC1001_1918.
2-Methylprop-2-enoyl-CoA <=> (S)-3-Hydroxyisobutyryl-CoA. 2-Methylprop-2-enoyl-CoA + H2O <=> (S)-3-Hydroxyisobutyryl-CoA (R04224, EC 4.2.1.17). Catalysed by enoyl-CoA hydratase: BC1001_3124.
(S)-3-Hydroxyisobutyrate <=> (S)-Methylmalonate semialdehyde. (S)-3-Hydroxyisobutyrate + NAD+ <=> (S)-Methylmalonate semialdehyde + NADH + H+ (R05066, EC 1.1.1.31). Catalysed by 3-hydroxyisobutyrate dehydrogenase: BC1001_3822.
(S)-Methylmalonate semialdehyde <=> Propanoyl-CoA. (S)-Methylmalonate semialdehyde + CoA + NAD+ <=> Propanoyl-CoA + CO2 + NADH + H+ (R00935, EC 1.2.1.27). Catalysed by malonate-semialdehyde dehydrogenase (acetylating) / methylmalonate-semialdehyde dehydrogenase: BC1001_3543, BC1001_3823, BC1001_5340.
(S)-Methylmalonate semialdehyde <=> Methylmalonate. (S)-Methylmalonate semialdehyde + NAD+ + H2O <=> Methylmalonate + NADH + H+ (R03869, EC 1.2.1.3). Catalysed by aldehyde dehydrogenase (NAD+): BC1001_0591, BC1001_0859, BC1001_1469, BC1001_4649, BC1001_5143, BC1001_5191, BC1001_5245.
(S)-Methylmalonate semialdehyde <=> L-3-Aminoisobutanoate. L-Alanine + (S)-Methylmalonate semialdehyde <=> Pyruvate + L-3-Aminoisobutanoate (R04187, EC 2.6.1.18). Catalysed by beta-alanine--pyruvate transaminase: BC1001_4276.
Phosphatidylcholine <=> Phosphatidate. Phosphatidylcholine + H2O <=> Phosphatidate + Choline (R01310, EC 3.1.4.4). Catalysed by phospholipase D1/2: BC1001_6073.
D-Phenylalanine <=> Phenylpyruvate. D-Phenylalanine + H2O + Quinone <=> Phenylpyruvate + Ammonia + Hydroquinone (R01374, EC 1.4.5.1). Catalysed by D-amino-acid dehydrogenase: BC1001_2612, BC1001_3228, BC1001_3623.
Phenylpyruvate <=> 2-Hydroxyphenylacetate. Phenylpyruvate + Oxygen <=> 2-Hydroxyphenylacetate + CO2 (R01372, EC 1.13.11.27). Catalysed by 4-hydroxyphenylpyruvate dioxygenase: BC1001_3308, BC1001_5052, BC1001_5700.
D-Phenylalanine <=> Phenylpyruvate. D-Phenylalanine + 2-Oxoglutarate <=> Phenylpyruvate + D-Glutamate (R01582, EC 2.6.1.21). Catalysed by D-alanine transaminase: BC1001_0227.
2-Phenylacetamide <=> Phenylacetic acid. 2-Phenylacetamide + H2O <=> Phenylacetic acid + Ammonia (R02540, EC 3.5.1.4). Catalysed by amidase: BC1001_0119, BC1001_4170.
Phenylacetic acid <=> Phenylacetaldehyde. Phenylacetaldehyde + NAD+ + H2O <=> Phenylacetic acid + NADH + H+ (R02536, EC 1.2.1.39). Catalysed by phenylacetaldehyde dehydrogenase: BC1001_0851.
Benzene-1,2,4-triol <=> 2-Maleylacetate. Benzene-1,2,4-triol + Oxygen <=> 2-Maleylacetate (R03891, EC 1.13.11.37). Catalysed by hydroxyquinol 1,2-dioxygenase: BC1001_5757.
Benzene-1,2,4-triol <=> 3-Hydroxy-cis,cis-muconate. Benzene-1,2,4-triol + Oxygen <=> 3-Hydroxy-cis,cis-muconate (R04061, EC 1.13.11.37). Catalysed by hydroxyquinol 1,2-dioxygenase: BC1001_5757.
2,5-Dihydroxybenzoate <=> Maleylpyruvate. 2,5-Dihydroxybenzoate + Oxygen <=> Maleylpyruvate (R02656, EC 1.13.11.4). Catalysed by gentisate 1,2-dioxygenase: BC1001_0579.
3-Fumarylpyruvate <=> Fumarate + Pyruvate. 3-Fumarylpyruvate + H2O <=> Fumarate + Pyruvate (R01085, EC 3.7.1.20). Catalysed by fumarylpyruvate hydrolase: BC1001_0291, BC1001_0580.
4-Hydroxyphenylacetaldehyde <=> 4-Hydroxyphenylacetate. 4-Hydroxyphenylacetaldehyde + NAD+ + H2O <=> 4-Hydroxyphenylacetate + NADH + H+ (R02695, EC 1.2.1.39). Catalysed by phenylacetaldehyde dehydrogenase: BC1001_0851.
Feruloyl-CoA <=> 4-Hydroxy-3-methoxyphenyl-beta-hydroxypropanoyl-CoA. Feruloyl-CoA + H2O <=> 4-Hydroxy-3-methoxyphenyl-beta-hydroxypropanoyl-CoA (R05772, EC 4.1.2.61). Catalysed by feruloyl-CoA hydratase/lyase: BC1001_3917.
4-Hydroxy-3-methoxyphenyl-beta-hydroxypropanoyl-CoA <=> 4-Hydroxy-3-methoxy-benzaldehyde. 4-Hydroxy-3-methoxyphenyl-beta-hydroxypropanoyl-CoA <=> 4-Hydroxy-3-methoxy-benzaldehyde + Acetyl-CoA (R05773, EC 4.1.2.61). Catalysed by feruloyl-CoA hydratase/lyase: BC1001_3917.
4-Hydroxy-3-methoxy-benzaldehyde <=> Vanillate. 4-Hydroxy-3-methoxy-benzaldehyde + NAD+ + H2O <=> Vanillate + NADH + H+ (R05699, EC 1.2.1.67). Catalysed by vanillin dehydrogenase: BC1001_3918.
Ferulate <=> Feruloyl-CoA. Ferulate + CoA + ATP <=> Feruloyl-CoA + Products of ATP breakdown (R05744, EC 6.2.1.34). Catalysed by trans-feruloyl-CoA synthase: BC1001_3919.
Itaconate <=> Itaconyl-CoA. ATP + Itaconate + CoA <=> ADP + Orthophosphate + Itaconyl-CoA (R02404, EC 6.2.1.5). Catalysed by succinyl-CoA synthetase alpha subunit: BC1001_2939; succinyl-CoA synthetase beta subunit: BC1001_2940.
2-Aminomuconate <=> gamma-Oxalocrotonate. 2-Aminomuconate + H2O <=> gamma-Oxalocrotonate + Ammonia (R03887, EC 3.5.99.5). Catalysed by 2-aminomuconate deaminase: BC1001_3830.
Glycerone phosphate <=> Methylglyoxal. Glycerone phosphate <=> Methylglyoxal + Orthophosphate (R01016, EC 4.2.3.3). Catalysed by methylglyoxal synthase: BC1001_1043.
2-Deoxy-5-keto-D-gluconic acid 6-phosphate <=> 2-Deoxy-5-keto-D-gluconic acid. 2-Deoxy-5-keto-D-gluconic acid + ATP <=> 2-Deoxy-5-keto-D-gluconic acid 6-phosphate + ADP (R05661, EC 2.7.1.92). Catalysed by 5-dehydro-2-deoxygluconokinase: BC1001_2455.
2-Amino-3,7-dideoxy-D-threo-hept-6-ulosonic acid <=> 3-Dehydroquinate. 2-Amino-3,7-dideoxy-D-threo-hept-6-ulosonic acid + H2O + NAD+ <=> 3-Dehydroquinate + Ammonia + NADH + H+ (R08569, EC 1.4.1.24). Catalysed by 3-dehydroquinate synthase II: BC1001_PA6183.
D-Ribulose 5-phosphate <=> D-Ribulose. ATP + D-Ribulose <=> ADP + D-Ribulose 5-phosphate (R01526, EC 2.7.1.16). Catalysed by L-ribulokinase: BC1001_5961; ribulokinase: BC1001_2882.
GTP <=> Guanosine 3'-diphosphate 5'-triphosphate. ATP + GTP <=> AMP + Guanosine 3'-diphosphate 5'-triphosphate (R00429, EC 2.7.6.5). Catalysed by GTP pyrophosphokinase: BC1001_2414; GTP diphosphokinase / guanosine-3',5'-bis(diphosphate) 3'-diphosphatase: BC1001_2709.
Guanosine 3'-diphosphate 5'-triphosphate <=> Guanosine 3',5'-bis(diphosphate). Guanosine 3'-diphosphate 5'-triphosphate + H2O <=> Guanosine 3',5'-bis(diphosphate) + Orthophosphate (R03409, EC 3.6.1.11, 3.6.1.40). Catalysed by exopolyphosphatase / guanosine-5'-triphosphate,3'-diphosphate pyrophosphatase: BC1001_2490.
